One subsystem of AGORA 1.03 Acinetobacter radioresistens NIPH 2130, a genome-scale metabolic model of Acinetobacter radioresistens NIPH 2130: 12 reactions and 19 genes.

reaction | equation | compartment | EC | gene rule | PMID
Carbamoyl-Phosphate Synthase (Glutamine-Hydrolysing) | 2 ATP + L-glutamine + H2O + Bicarbonate => 2 ADP + Carbamoyl phosphate + L-glutamate(1-) + 2 H+ + phosphate | cytosol | 6.3.5.5 | 1217674.3.peg.835 or 1217674.3.peg.836 | -
aspartate carbamoyltransferase | L-aspartate(1-) + Carbamoyl phosphate => N-Carbamoyl-L-aspartate + H+ + phosphate | cytosol | 2.1.3.2 | 1217674.3.peg.509 | -
Dihydroorotase | (S)-dihydroorotate + H2O <=> N-Carbamoyl-L-aspartate + H+ | cytosol | 3.5.2.3 | 1217674.3.peg.2385 or 1217674.3.peg.508 | -
CTP Synthase (Glutamine) | ATP + L-glutamine + H2O + UTP => ADP + CTP + L-glutamate(1-) + 2 H+ + phosphate | cytosol | 6.3.4.2 | 1217674.3.peg.2913 | -
dihydoorotic acid dehydrogenase (quinone8) | (S)-dihydroorotate + Ubiquinone-8 => Orotate + Ubiquinol-8 | cytosol | - | g.31202.CDS.429 | -
Orotidine-5-phosphate pyrophosphate phosphoribosyltransferase | Orotate + 5-Phospho-alpha-D-ribose 1-diphosphate => Orotidine 5-phosphate + Diphosphate | cytosol | - | 1217674.3.peg.1718 | -
Orotidine-5-Phosphate Decarboxylase | H+ + Orotidine 5-phosphate => CO2 + UMP | cytosol | 4.1.1.23 | 1217674.3.peg.370 | -
dihydroorotic acid (menaquinone-8) | (S)-dihydroorotate + Menaquinone 8 => Menaquinol 8 + Orotate | cytosol | - | g.31202.CDS.429 | -
Fumarate dependent DHORD | (S)-dihydroorotate + Fumarate => Orotate + Succinate | cytosol | 1.3.98.1 | 1217674.3.peg.488 | -
thymidine kinase GTPThymidine | GTP + Thymidine => dTMP + GDP + H+ | cytosol | - | - | -
Uridine Kinase (ATP:Uridine) | ATP + Uridine => ADP + H+ + UMP | cytosol | 2.7.1.213, 2.7.1.48 | - | -
yUMP synthetase | alpha-D-Ribose 5-phosphate + uracil <=> H2O + Pseudouridine 5-phosphate | cytosol | - | (g.31202.CDS.1620 and g.31202.CDS.1054) or (g.31202.CDS.2768 and (g.31202.CDS.522 or g.31202.CDS.2522) and g.31202.CDS.626 and g.31202.CDS.1008 and g.31202.CDS.557 and g.31202.CDS.662) | -

Genes: 1217674.3.peg.509, 1217674.3.peg.835, 1217674.3.peg.836, 1217674.3.peg.2913, g.31202.CDS.429, 1217674.3.peg.488, 1217674.3.peg.2385, 1217674.3.peg.508, 1217674.3.peg.370, 1217674.3.peg.1718, g.31202.CDS.1620, g.31202.CDS.1054, g.31202.CDS.2768, g.31202.CDS.522, g.31202.CDS.2522, g.31202.CDS.626, g.31202.CDS.1008, g.31202.CDS.557, g.31202.CDS.662

Subsystem: Pyrimidine synthesis